A KEGG organism pathway
Organism: Sellimonas intestinalis (Prokaryotes > Bacteria > Clostridia > Sellimonas) (part 3 of 5)
The steps and any description are KEGG's general ones. This genome's genes are matched to them by orthology.

Reaction sequence 35
5. UDP-N-acetyl-alpha-D-glucosamine <=> UDP-N-acetyl-3-(1-carboxyvinyl)-D-glucosamine. Phosphoenolpyruvate + UDP-N-acetyl-alpha-D-glucosamine <=> UDP-N-acetyl-3-(1-carboxyvinyl)-D-glucosamine + Orthophosphate (R00660, EC 2.5.1.7). Catalysed by UDP-N-acetylglucosamine 1-carboxyvinyltransferase: K5I26_01980.
6. UDP-N-acetyl-3-(1-carboxyvinyl)-D-glucosamine <=> UDP-N-acetylmuramate. UDP-N-acetylmuramate + NAD+ <=> UDP-N-acetyl-3-(1-carboxyvinyl)-D-glucosamine + NADH + H+ (R03191, EC 1.3.1.98). Catalysed by UDP-N-acetylmuramate dehydrogenase: murB (K5I26_05395). Alternatively: UDP-N-acetylmuramate + NADP+ <=> UDP-N-acetyl-3-(1-carboxyvinyl)-D-glucosamine + NADPH + H+ (R03192, EC 1.3.1.98). Catalysed by UDP-N-acetylmuramate dehydrogenase: murB.

Reaction sequence 36 (genes listed for only part of it)
1. Chorismate <=> Anthranilate. Reaction R00985 or R00986. No gene is listed for this step.
2. Anthranilate <=> N-(5-Phospho-D-ribosyl)anthranilate. N-(5-Phospho-D-ribosyl)anthranilate + Diphosphate <=> Anthranilate + 5-Phospho-alpha-D-ribose 1-diphosphate (R01073, EC 2.4.2.18). Catalysed by anthranilate phosphoribosyltransferase: trpD (K5I26_08310).
3. N-(5-Phospho-D-ribosyl)anthranilate <=> 1-(2-Carboxyphenylamino)-1-deoxy-D-ribulose 5-phosphate (R03509, EC 5.3.1.24). Catalysed by phosphoribosylanthranilate isomerase: K5I26_08320.
4. 1-(2-Carboxyphenylamino)-1-deoxy-D-ribulose 5-phosphate <=> Indoleglycerol phosphate. 1-(2-Carboxyphenylamino)-1-deoxy-D-ribulose 5-phosphate <=> Indoleglycerol phosphate + CO2 + H2O (R03508, EC 4.1.1.48). Catalysed by indole-3-glycerol phosphate synthase: trpC (K5I26_08315).
5. Indoleglycerol phosphate <=> L-Tryptophan. L-Serine + Indoleglycerol phosphate <=> L-Tryptophan + D-Glyceraldehyde 3-phosphate + H2O (R02722, EC 4.2.1.20). Catalysed by tryptophan synthase alpha chain: trpA (K5I26_08330); tryptophan synthase beta chain: trpB (K5I26_08325).

Reaction sequence 37 (genes listed for only part of it)
1. IMP <=> Xanthosine 5'-phosphate. IMP + NAD+ + H2O <=> Xanthosine 5'-phosphate + NADH + H+ (R01130, EC 1.1.1.205). Catalysed by IMP dehydrogenase: guaB (K5I26_10555).
2. Xanthosine 5'-phosphate <=> GMP. ATP + Xanthosine 5'-phosphate + Ammonia <=> AMP + Diphosphate + GMP (R01230, EC 6.3.5.2). Catalysed by GMP synthase (glutamine-hydrolysing): guaA (K5I26_04950). Alternatively: ATP + Xanthosine 5'-phosphate + L-Glutamine + H2O <=> AMP + Diphosphate + GMP + L-Glutamate (R01231, EC 6.3.5.2). Catalysed by GMP synthase (glutamine-hydrolysing): guaA.
3. GMP <=> GDP. ATP + GMP <=> ADP + GDP (R00332, EC 2.7.4.8). Catalysed by guanylate kinase: gmk (K5I26_10005).
4. GDP <=> GTP. Reaction R00330. No gene is listed for this step.

Reaction sequence 38 (genes listed for only part of it)
1. Oxaloacetate + Acetyl-CoA <=> Citrate. Citrate + CoA <=> Acetyl-CoA + H2O + Oxaloacetate (R00351, EC 2.3.3.3, 2.3.3.5). Catalysed by 2-methylcitrate synthase: K5I26_03140; citrate (Re)-synthase: K5I26_12450.
2. Citrate <=> Isocitrate. Reaction R01325 then R01900 or R01324. No gene is listed for this step.
3. Isocitrate <=> 2-Oxoglutarate. Isocitrate + NADP+ <=> Oxalosuccinate + NADPH + H+ (R01899, EC 1.1.1.42). Catalysed by isocitrate dehydrogenase: K5I26_12440. Then: Oxalosuccinate <=> 2-Oxoglutarate + CO2 (R00268, EC 1.1.1.42). Catalysed by isocitrate dehydrogenase: K5I26_12440. Alternatively: Isocitrate + NADP+ <=> 2-Oxoglutarate + CO2 + NADPH + H+ (R00267, EC 1.1.1.42). Catalysed by isocitrate dehydrogenase: K5I26_12440.

Reaction sequence 39 (genes listed for only part of it)
1. Acetyl-CoA <=> Malonyl-CoA. ATP + Acetyl-CoA + HCO3- <=> ADP + Orthophosphate + Malonyl-CoA (R00742, EC 6.4.1.2). Catalysed by acetyl-CoA carboxylase, biotin carboxylase subunit: K5I26_05660; acetyl-CoA carboxylase biotin carboxyl carrier protein: accB (K5I26_05650).
2. Malonyl-CoA <=> Malonyl-[acyl-carrier protein]. Malonyl-CoA + Acyl-carrier protein <=> CoA + Malonyl-[acyl-carrier protein] (R01626, EC 2.3.1.39). Catalysed by [acyl-carrier-protein] S-malonyltransferase: fabD (K5I26_05635).
3. From the substrate of step 1: Acetyl-CoA <=> Acetyl-[acyl-carrier protein]. Reaction R01624. No gene is listed for this step.
4. Acetyl-[acyl-carrier protein] + Malonyl-[acyl-carrier protein] <=> Acetoacetyl-[acp]. Reaction R04355 (fabF), as in step 1 of reaction sequence 1.
- Alternative to steps 3-4: Acetyl-CoA + Malonyl-[acyl-carrier protein] <=> Acetoacetyl-[acp]. Acetyl-CoA + Malonyl-[acyl-carrier protein] <=> Acetoacetyl-[acp] + CoA + CO2 (R10707, EC 2.3.1.180). Catalysed by 3-oxoacyl-[acyl-carrier-protein] synthase III: K5I26_05620.

Reaction sequence 40 (genes listed for only part of it)
1. D-Gluconic acid <=> 2-Dehydro-3-deoxy-D-gluconate. Reaction R01538. No gene is listed for this step.
2. 2-Dehydro-3-deoxy-D-gluconate <=> 2-Dehydro-3-deoxy-6-phospho-D-gluconate. ATP + 2-Dehydro-3-deoxy-D-gluconate <=> ADP + 2-Dehydro-3-deoxy-6-phospho-D-gluconate (R01541, EC 2.7.1.45). Catalysed by 2-dehydro-3-deoxygluconokinase: K5I26_01770.
3. 2-Dehydro-3-deoxy-6-phospho-D-gluconate <=> D-Glyceraldehyde 3-phosphate + Pyruvate (R05605, EC 4.1.2.14). Catalysed by 2-dehydro-3-deoxyphosphogluconate aldolase / (4S)-4-hydroxy-2-oxoglutarate aldolase: K5I26_01755.
4. D-Glyceraldehyde 3-phosphate <=> 3-Phospho-D-glyceroyl phosphate. Reaction R01061 (gap), as in step 6 of reaction sequence 3.
5. 3-Phospho-D-glyceroyl phosphate <=> 3-Phospho-D-glycerate. Reaction R01512 (K5I26_12710), as in step 7 of reaction sequence 3.

Reaction sequence 41 (genes listed for only part of it)
1. GTP <=> (8S)-3',8-Cyclo-7,8-dihydroguanosine 5'-triphosphate. GTP + S-Adenosyl-L-methionine + Reduced acceptor <=> (8S)-3',8-Cyclo-7,8-dihydroguanosine 5'-triphosphate + 5'-Deoxyadenosine + L-Methionine + Acceptor (R09394, EC 4.1.99.22). Catalysed by GTP 3',8-cyclase: moaA (K5I26_06570).
2. (8S)-3',8-Cyclo-7,8-dihydroguanosine 5'-triphosphate <=> Precursor Z. (8S)-3',8-Cyclo-7,8-dihydroguanosine 5'-triphosphate + H2O <=> Precursor Z + Diphosphate (R11372, EC 4.6.1.17). Catalysed by cyclic pyranopterin monophosphate synthase: moaC (K5I26_06565).
3. Precursor Z <=> Molybdopterin. Reaction R09395. No gene is listed for this step.
4. Molybdopterin <=> Adenylated molybdopterin. ATP + Molybdopterin <=> Diphosphate + Adenylated molybdopterin (R09726, EC 2.7.7.75). Catalysed by molybdopterin adenylyltransferase: K5I26_06575.
5. Adenylated molybdopterin <=> Molybdoenzyme molybdenum cofactor. Adenylated molybdopterin + Molybdate <=> Molybdoenzyme molybdenum cofactor + AMP + H2O (R09735, EC 2.10.1.1). Catalysed by molybdopterin molybdotransferase: K5I26_15150.

Reaction sequence 42
1. Chorismate <=> Prephenate (R01715, EC 5.4.99.5). Catalysed by chorismate mutase: K5I26_07770; chorismate mutase / prephenate dehydratase: pheA (K5I26_10430).
2. Prephenate <=> Phenylpyruvate. Prephenate <=> Phenylpyruvate + H2O + CO2 (R01373, EC 4.2.1.51). Catalysed by chorismate mutase / prephenate dehydratase: pheA.
3. Phenylpyruvate <=> L-Phenylalanine. L-Phenylalanine + 2-Oxoglutarate <=> Phenylpyruvate + L-Glutamate (R00694, EC 2.6.1.1, 2.6.1.9). Catalysed by histidinol-phosphate aminotransferase: hisC; aspartate aminotransferase: K5I26_09495.

Reaction sequence 43
1. Chorismate <=> Prephenate. Reaction R01715 (K5I26_07770, pheA), as in step 1 of reaction sequence 42.
2. Prephenate <=> 3-(4-Hydroxyphenyl)pyruvate. Prephenate + NAD+ <=> 3-(4-Hydroxyphenyl)pyruvate + CO2 + NADH + H+ (R01728, EC 1.3.1.12). Catalysed by prephenate dehydrogenase: K5I26_13640.
3. 3-(4-Hydroxyphenyl)pyruvate <=> L-Tyrosine. L-Tyrosine + 2-Oxoglutarate <=> 3-(4-Hydroxyphenyl)pyruvate + L-Glutamate (R00734, EC 2.6.1.1, 2.6.1.9). Catalysed by histidinol-phosphate aminotransferase: hisC; aspartate aminotransferase: K5I26_09495.

Reaction sequence 44
1. Dimethylallyl diphosphate + Isopentenyl diphosphate <=> Geranyl diphosphate. Dimethylallyl diphosphate + Isopentenyl diphosphate <=> Diphosphate + Geranyl diphosphate (R01658, EC 2.5.1.1). Catalysed by geranylgeranyl diphosphate synthase, type II: K5I26_13385.
2. Geranyl diphosphate + Isopentenyl diphosphate <=> trans,trans-Farnesyl diphosphate. Geranyl diphosphate + Isopentenyl diphosphate <=> Diphosphate + trans,trans-Farnesyl diphosphate (R02003, EC 2.5.1.10). Catalysed by geranylgeranyl diphosphate synthase, type II: K5I26_13385.
3. trans,trans-Farnesyl diphosphate + Isopentenyl diphosphate <=> Geranylgeranyl diphosphate. trans,trans-Farnesyl diphosphate + Isopentenyl diphosphate <=> Diphosphate + Geranylgeranyl diphosphate (R02061, EC 2.5.1.29). Catalysed by geranylgeranyl diphosphate synthase, type II: K5I26_13385.

Reaction sequence 45 (genes listed for only part of it)
1. IMP <=> N6-(1,2-Dicarboxyethyl)-AMP. GTP + IMP + L-Aspartate <=> GDP + Orthophosphate + N6-(1,2-Dicarboxyethyl)-AMP (R01135, EC 6.3.4.4). Catalysed by adenylosuccinate synthase: K5I26_10125.
2. N6-(1,2-Dicarboxyethyl)-AMP <=> AMP. N6-(1,2-Dicarboxyethyl)-AMP <=> Fumarate + AMP (R01083, EC 4.3.2.2). Catalysed by adenylosuccinate lyase: purB.
3. AMP <=> ADP. ATP + AMP <=> 2 ADP (R00127, EC 2.7.4.3). Catalysed by adenylate kinase: K5I26_00245.
4. ADP <=> ATP. Reaction R00331. No gene is listed for this step.

Reaction sequence 46 (genes listed for only part of it)
1. UMP <=> UDP. ATP + UMP <=> ADP + UDP (R00158, EC 2.7.4.22). Catalysed by uridylate kinase: pyrH (K5I26_11200).
2. UDP <=> UTP. Reaction R00156. No gene is listed for this step.
3. UTP <=> CTP. ATP + UTP + Ammonia <=> ADP + Orthophosphate + CTP (R00571, EC 6.3.4.2). Catalysed by CTP synthase: K5I26_15110. Alternatively: ATP + UTP + L-Glutamine + H2O <=> ADP + Orthophosphate + CTP + L-Glutamate (R00573, EC 6.3.4.2). Catalysed by CTP synthase: K5I26_15110.
4. CTP <=> CDP. Reaction R00570. No gene is listed for this step.

Reaction sequence 47 (genes listed for only part of it)
1. L-Arginine <=> Agmatine. L-Arginine <=> Agmatine + CO2 (R00566, EC 4.1.1.19). Catalysed by arginine decarboxylase: K5I26_00900, K5I26_03360.
2. Agmatine <=> Putrescine. Agmatine + H2O <=> Putrescine + Urea (R01157, EC 3.5.3.11). Catalysed by agmatinase: speB (K5I26_00890).
3. New starting compound: S-Adenosyl-L-methionine <=> S-Adenosylmethioninamine. Reaction R00178. No gene is listed for this step.
4. S-Adenosylmethioninamine + Putrescine <=> Spermidine. S-Adenosylmethioninamine + Putrescine <=> 5'-Methylthioadenosine + Spermidine (R01920, EC 2.5.1.16). Catalysed by spermidine synthase: speE (K5I26_00895).

Reaction sequence 48 (genes listed for only part of it)
1. Pyruvate <=> (R)-2-Methylmalate. Reaction R07399. No gene is listed for this step.
2. (R)-2-Methylmalate <=> 2-Methylmaleate. (R)-2-Methylmalate <=> 2-Methylmaleate + H2O (R03896, EC 4.2.1.35). Catalysed by 3-isopropylmalate/(R)-2-methylmalate dehydratase large subunit: leuC; 3-isopropylmalate/(R)-2-methylmalate dehydratase small subunit: leuD.
3. 2-Methylmaleate <=> D-erythro-3-Methylmalate. 2-Methylmaleate + H2O <=> D-erythro-3-Methylmalate (R03898, EC 4.2.1.35). Catalysed by 3-isopropylmalate/(R)-2-methylmalate dehydratase large subunit: leuC; 3-isopropylmalate/(R)-2-methylmalate dehydratase small subunit: leuD.
4. D-erythro-3-Methylmalate <=> 2-Oxobutanoate. 2-Oxobutanoate + CO2 + NADH + H+ <=> D-erythro-3-Methylmalate + NAD+ (R00994, EC 1.1.1.85). Catalysed by 3-isopropylmalate dehydrogenase: leuB.

Reaction sequence 49 (genes listed for only part of it)
1. L-Methionine <=> S-Adenosyl-L-methionine. Orthophosphate + Diphosphate + S-Adenosyl-L-methionine <=> ATP + L-Methionine + H2O (R00177, EC 2.5.1.6). Catalysed by S-adenosylmethionine synthetase: metK (K5I26_01975).
2. S-Adenosyl-L-methionine <=> S-Adenosyl-L-homocysteine. Reaction R10404. No gene is listed for this step.
3. S-Adenosyl-L-homocysteine <=> S-Ribosyl-L-homocysteine. S-Adenosyl-L-homocysteine + H2O <=> S-Ribosyl-L-homocysteine + Adenine (R00194, EC 3.2.2.9). Catalysed by adenosylhomocysteine nucleosidase: K5I26_03125.
4. S-Ribosyl-L-homocysteine <=> L-Homocysteine. S-Ribosyl-L-homocysteine <=> (S)-4,5-Dihydroxypentane-2,3-dione + L-Homocysteine (R01291, EC 4.4.1.21). Catalysed by S-ribosylhomocysteine lyase: K5I26_11390.
5. L-Homocysteine <=> L-Cystathionine. Reaction R10305. No gene is listed for this step.
6. L-Cystathionine <=> L-Cysteine. Reaction R01001. No gene is listed for this step.

Reaction sequence 50 (genes listed for only part of it)
1. UDP <=> dUDP. Reaction R02018. No gene is listed for this step.
2. dUDP <=> dUTP. Reaction R02331. No gene is listed for this step.
3. dUTP <=> dUMP. dUTP + H2O <=> dUMP + Diphosphate (R02100, EC 3.6.1.23). Catalysed by dUTP diphosphatase: K5I26_10215.
4. dUMP <=> dTMP. dUMP + 5,10-Methylenetetrahydrofolate <=> Dihydrofolate + dTMP (R02101, EC 2.1.1.45). Catalysed by thymidylate synthase: thyA (K5I26_09380).
5. dTMP <=> dTDP. ATP + dTMP <=> ADP + dTDP (R02094, EC 2.7.4.9). Catalysed by dTMP kinase: K5I26_02585.
6. dTDP <=> dTTP. Reaction R02093. No gene is listed for this step.

Reaction sequence 51 (genes listed for only part of it)
1. 3-Phospho-D-glycerate <=> 3-Phosphonooxypyruvate. 3-Phospho-D-glycerate + NAD+ <=> 3-Phosphonooxypyruvate + NADH + H+ (R01513, EC 1.1.1.95). Catalysed by D-3-phosphoglycerate dehydrogenase / 2-oxoglutarate reductase: K5I26_10340.
2. 3-Phosphonooxypyruvate <=> O-Phospho-L-serine. O-Phospho-L-serine + 2-Oxoglutarate <=> 3-Phosphonooxypyruvate + L-Glutamate (R04173, EC 2.6.1.52). Catalysed by phosphoserine aminotransferase: serC (K5I26_10335).
3. O-Phospho-L-serine <=> L-Serine. Reaction R00582. No gene is listed for this step.

Reaction sequence 52 (genes listed for only part of it)
1. UDP-N-acetyl-alpha-D-glucosamine <=> N-Acetyl-D-mannosamine. UDP-N-acetyl-alpha-D-glucosamine + H2O <=> N-Acetyl-D-mannosamine + UDP (R00414, EC 3.2.1.183). Catalysed by UDP-N-acetylglucosamine 2-epimerase (hydrolysing): neuC (K5I26_06375).
2. N-Acetyl-D-mannosamine <=> N-Acetylneuraminate. N-Acetylneuraminate + Orthophosphate <=> N-Acetyl-D-mannosamine + Phosphoenolpyruvate + H2O (R01804, EC 2.5.1.56). Catalysed by N-acetylneuraminate synthase: neuB (K5I26_06365).
3. N-Acetylneuraminate <=> CMP-N-acetylneuraminate. Reaction R01117. No gene is listed for this step.

Further reactions
- Fumarate <=> (S)-Malate. (S)-Malate <=> Fumarate + H2O (R01082, EC 4.2.1.2). Catalysed by fumarate hydratase subunit alpha: K5I26_03450; fumarate hydratase subunit beta: K5I26_03445.
- Acetaldehyde <=> Acetyl-CoA. Acetaldehyde + CoA + NAD+ <=> Acetyl-CoA + NADH + H+ (R00228, EC 1.2.1.10). Catalysed by acetaldehyde dehydrogenase / alcohol dehydrogenase: adhE (K5I26_00195).
- Pyruvate <=> Phosphoenolpyruvate. ATP + Pyruvate + Orthophosphate <=> AMP + Phosphoenolpyruvate + Diphosphate (R00206, EC 2.7.9.1). Catalysed by pyruvate, orthophosphate dikinase: ppdK (K5I26_08340).
- 2-Oxoglutarate <=> L-Glutamate. L-Glutamate + NADP+ + H2O <=> 2-Oxoglutarate + Ammonia + NADPH + H+ (R00248, EC 1.4.1.13, 1.4.1.3, 1.4.1.4). Catalysed by glutamate dehydrogenase (NAD(P)+): K5I26_04590; glutamate dehydrogenase (NADP+): gdhA (K5I26_13815); glutamate synthase (NADPH) small chain: gltA (K5I26_12350), K5I26_15100.
- D-Erythrose 4-phosphate + Glycerone phosphate <=> Sedoheptulose 1,7-bisphosphate. Sedoheptulose 1,7-bisphosphate <=> Glycerone phosphate + D-Erythrose 4-phosphate (R01829, EC 4.1.2.13). Catalysed by fructose-bisphosphate aldolase, class II: fba.
- Dihydropteroate <=> Dihydrofolate. ATP + Dihydropteroate + L-Glutamate <=> ADP + Orthophosphate + Dihydrofolate (R02237, EC 6.3.2.12, 6.3.2.17). Catalysed by dihydrofolate synthase / folylpolyglutamate synthase: K5I26_06970.
- Dihydrofolate <=> Tetrahydrofolate. Tetrahydrofolate + NAD+ <=> Dihydrofolate + NADH + H+ (R00936, EC 1.5.1.3). Catalysed by dihydrofolate reductase: K5I26_09385.
- Dihydrofolate <=> Tetrahydrofolate. Tetrahydrofolate + NADP+ <=> Dihydrofolate + NADPH + H+ (R00939, EC 1.5.1.3). Catalysed by dihydrofolate reductase: K5I26_09385.
- 5'-Methylthioadenosine <=> 5-Methylthio-D-ribose. 5'-Methylthioadenosine + H2O <=> Adenine + 5-Methylthio-D-ribose (R01401, EC 3.2.2.9). Catalysed by adenosylhomocysteine nucleosidase: K5I26_03125.
- 5'-Methylthioadenosine <=> S-Methyl-5-thio-D-ribose 1-phosphate. 5'-Methylthioadenosine + Orthophosphate <=> Adenine + S-Methyl-5-thio-D-ribose 1-phosphate (R01402, EC 2.4.2.28). Catalysed by purine-nucleoside/S-methyl-5'-thioadenosine phosphorylase / adenosine deaminase: pgeF (K5I26_11525).
- alpha-D-Glucose 6-phosphate <=> beta-D-Glucose 6-phosphate (R02739, EC 5.3.1.9). Catalysed by glucose-6-phosphate isomerase: K5I26_03115.
- L-Glutamate <=> L-Glutamyl-tRNA(Glu). tRNA(Glu) + L-Glutamate + ATP <=> L-Glutamyl-tRNA(Glu) + Diphosphate + AMP (R05578, EC 6.1.1.17). Catalysed by glutamyl-tRNA synthetase: gltX (K5I26_11355).
- Porphobilinogen <=> Hydroxymethylbilane. 4 Porphobilinogen + H2O <=> Hydroxymethylbilane + 4 Ammonia (R00084, EC 2.5.1.61). Catalysed by hydroxymethylbilane synthase: hemC (K5I26_05820).
- Hydroxymethylbilane <=> Uroporphyrinogen III. Hydroxymethylbilane <=> Uroporphyrinogen III + H2O (R03165, EC 4.2.1.75). Catalysed by uroporphyrinogen III methyltransferase / synthase: cobA.
- Protoporphyrinogen IX <=> Protoporphyrin. Protoporphyrinogen IX + 3 Quinone <=> Protoporphyrin + 3 Hydroquinone (R09489, EC 1.3.5.3). Catalysed by menaquinone-dependent protoporphyrinogen oxidase: K5I26_11030.
- 2-Phosphoglycolate <=> Glycolate. 2-Phosphoglycolate + H2O <=> Glycolate + Orthophosphate (R01334, EC 3.1.3.18). Catalysed by phosphoglycolate phosphatase: K5I26_01475, K5I26_06955, K5I26_09270.
- Uridine <=> alpha-D-Ribose 1-phosphate. Uridine + Orthophosphate <=> Uracil + alpha-D-Ribose 1-phosphate (R01876, EC 2.4.2.3). Catalysed by uridine phosphorylase: udp (K5I26_04910).
- Guanosine <=> alpha-D-Ribose 1-phosphate. Guanosine + Orthophosphate <=> Guanine + alpha-D-Ribose 1-phosphate (R02147, EC 2.4.2.1). Catalysed by purine-nucleoside phosphorylase: K5I26_04925; purine-nucleoside/S-methyl-5'-thioadenosine phosphorylase / adenosine deaminase: pgeF.
- Riboflavin <=> FMN. ATP + Riboflavin <=> ADP + FMN (R00549, EC 2.7.1.26). Catalysed by riboflavin kinase / FMN adenylyltransferase: ribF (K5I26_13475).
- FMN <=> FAD. ATP + FMN <=> Diphosphate + FAD (R00161, EC 2.7.7.2). Catalysed by riboflavin kinase / FMN adenylyltransferase: ribF.
- Adenylyl-[sulfur-carrier protein] <=> Thiocarboxy-[sulfur-carrier protein]. [Enzyme]-S-sulfanylcysteine + Adenylyl-[sulfur-carrier protein] + Reduced acceptor <=> AMP + Thiocarboxy-[sulfur-carrier protein] + [Enzyme]-cysteine + Acceptor (R07461, EC 2.8.1.4). Catalysed by tRNA uracil 4-sulfurtransferase: thiI (K5I26_10465).
- L-Tyrosine <=> Iminoglycine. L-Tyrosine + S-Adenosyl-L-methionine + Reduced acceptor <=> Iminoglycine + 4-Cresol + 5'-Deoxyadenosine + L-Methionine + Acceptor (R10246, EC 4.1.99.19). Catalysed by 2-iminoacetate synthase: hydG (K5I26_10880).
- 4-Amino-5-hydroxymethyl-2-methylpyrimidine diphosphate + 2-(2-Carboxy-4-methylthiazol-5-yl)ethyl phosphate <=> Thiamin monophosphate. 4-Amino-5-hydroxymethyl-2-methylpyrimidine diphosphate + 2-(2-Carboxy-4-methylthiazol-5-yl)ethyl phosphate <=> Thiamin monophosphate + Diphosphate + CO2 (R10712, EC 2.5.1.3). Catalysed by thiamine-phosphate pyrophosphorylase: thiE.
- D-Xylulose <=> D-Xylulose 5-phosphate. ATP + D-Xylulose <=> ADP + D-Xylulose 5-phosphate (R01639, EC 2.7.1.17). Catalysed by xylulokinase: xylB (K5I26_00135).
- Phenylacetic acid <=> Phenylacetyl-CoA. ATP + Phenylacetic acid + CoA <=> AMP + Diphosphate + Phenylacetyl-CoA (R02539, EC 6.2.1.30). Catalysed by phenylacetate-CoA ligase: K5I26_09525, K5I26_09545.
- Oxaloacetate + Propanoyl-CoA <=> 2-Methylcitrate. 2-Methylcitrate + CoA <=> Propanoyl-CoA + Oxaloacetate + H2O (R00931, EC 2.3.3.5). Catalysed by 2-methylcitrate synthase: K5I26_03140.
- L-Leucine <=> 4-Methyl-2-oxopentanoate. L-Leucine + 2-Oxoglutarate <=> 4-Methyl-2-oxopentanoate + L-Glutamate (R01090, EC 2.6.1.42). Catalysed by branched-chain amino acid aminotransferase: K5I26_09400.
- Oxaloacetate <=> L-Aspartate. L-Aspartate + 2-Oxoglutarate <=> Oxaloacetate + L-Glutamate (R00355, EC 2.6.1.1). Catalysed by aspartate aminotransferase: K5I26_09495.
- Anthraniloyl-CoA <=> 2-Methylquinolin-4-ol. Anthraniloyl-CoA + 2 Malonyl-CoA <=> 2-Methylquinolin-4-ol + 3 CO2 + 3 CoA (R12049, EC 2.3.1.-). Catalysed by acyl carrier protein: K5I26_02535, K5I26_03295, acpP (K5I26_05625), K5I26_08890, acpP (K5I26_12480).
- Indoleglycerol phosphate <=> Indole. Indoleglycerol phosphate <=> Indole + D-Glyceraldehyde 3-phosphate (R02340, EC 4.2.1.20). Catalysed by tryptophan synthase alpha chain: trpA; tryptophan synthase beta chain: trpB.
- 2-Dehydropantoate <=> (R)-Pantoate. (R)-Pantoate + NADP+ <=> 2-Dehydropantoate + NADPH + H+ (R02472, EC 1.1.1.169). Catalysed by 2-dehydropantoate 2-reductase: K5I26_12345.
- 5,10-Methylenetetrahydrofolate <=> 5-Methyltetrahydrofolate. 5-Methyltetrahydrofolate + NAD+ <=> 5,10-Methylenetetrahydrofolate + NADH + H+ (R07168, EC 1.5.1.54). Catalysed by methylenetetrahydrofolate reductase (NADH): metF (K5I26_13340).
- 2-Oxo-3-hydroxy-4-phosphobutanoate <=> O-Phospho-4-hydroxy-L-threonine. O-Phospho-4-hydroxy-L-threonine + 2-Oxoglutarate <=> 2-Oxo-3-hydroxy-4-phosphobutanoate + L-Glutamate (R05085, EC 2.6.1.52). Catalysed by phosphoserine aminotransferase: serC.
- Adenosine <=> Inosine. Adenosine + H2O <=> Inosine + Ammonia (R01560, EC 3.5.4.4). Catalysed by adenosine deaminase: add (K5I26_04930); purine-nucleoside/S-methyl-5'-thioadenosine phosphorylase / adenosine deaminase: pgeF.
- Inosine <=> Hypoxanthine. Inosine + Orthophosphate <=> Hypoxanthine + alpha-D-Ribose 1-phosphate (R01863, EC 2.4.2.1). Catalysed by purine-nucleoside phosphorylase: K5I26_04925; purine-nucleoside/S-methyl-5'-thioadenosine phosphorylase / adenosine deaminase: pgeF.
- Thiamin monophosphate <=> Thiamine. Thiamin monophosphate + H2O <=> Thiamine + Orthophosphate (R02135, EC 3.1.3.100). Catalysed by ribosome biogenesis GTPase / thiamine phosphate phosphatase: rsgA (K5I26_07925).
- Thiamine <=> Thiamin diphosphate. ATP + Thiamine <=> AMP + Thiamin diphosphate (R00619, EC 2.7.6.2). Catalysed by thiamine pyrophosphokinase: K5I26_07935.
- 2-trans,6-trans-Farnesal <=> Farnesoic acid. 2-trans,6-trans-Farnesal + NAD+ + H2O <=> Farnesoic acid + NADH + H+ (R08146, EC 1.2.1.3). Catalysed by aldehyde dehydrogenase (NAD+): K5I26_08250, K5I26_10890, K5I26_14220.
- Dethiobiotin <=> Biotin. Dethiobiotin + Sulfur donor + 2 S-Adenosyl-L-methionine + 2 e- + 2 H+ <=> Biotin + 2 L-Methionine + 2 5'-Deoxyadenosine (R01078, EC 2.8.1.6). Catalysed by biotin synthase: hydE (K5I26_10875).
- (S)-Allantoin <=> Allantoate. (S)-Allantoin + H2O <=> Allantoate (R02425, EC 3.5.2.5). Catalysed by allantoinase: allB (K5I26_04125), allB (K5I26_04685).
- Starch <=> Maltodextrin. Starch + n H2O <=> (n+1) Maltodextrin (R11261, EC 3.2.1.68). Catalysed by isoamylase: glgX (K5I26_10110), K5I26_11375.
- L-Threonine <=> 2-Oxobutanoate. L-Threonine <=> 2-Oxobutanoate + Ammonia (R00996, EC 4.3.1.19). Catalysed by threonine dehydratase: ilvA (K5I26_12460).
- (Gal)1 (GlcNAc)2 (S)1 <=> (Gal)1 (GlcNAc)1 (S)1. G13074 + H2O <=> G01391 + N-Acetyl-D-glucosamine (R07809, EC 3.2.1.52). Catalysed by hexosaminidase: K5I26_04060.
- (Gal)1 (GlcNAc)2 (S)2 <=> (Gal)1 (GlcNAc)1 (S)1. G13073 + H2O <=> G01391 + N-Acetyl-D-glucosamine 6-sulfate (R07810, EC 3.2.1.52). Catalysed by hexosaminidase: K5I26_04060.
- N-Acetyl-D-mannosamine 6-phosphate <=> N-Acetylneuraminate 9-phosphate. N-Acetylneuraminate 9-phosphate + Orthophosphate <=> N-Acetyl-D-mannosamine 6-phosphate + Phosphoenolpyruvate + H2O (R04435, EC 2.5.1.56). Catalysed by N-acetylneuraminate synthase: neuB.
- Ammonia <=> L-Glutamine. ATP + L-Glutamate + Ammonia <=> ADP + Orthophosphate + L-Glutamine (R00253, EC 6.3.1.2). Catalysed by glutamine synthetase: K5I26_05430, K5I26_15095, K5I26_15120.
- L-Arginine <=> L-Ornithine + Urea. L-Arginine + H2O <=> L-Ornithine + Urea (R00551, EC 3.5.3.1). Catalysed by arginase: K5I26_07875.
- O-Phospho-L-homoserine <=> L-Threonine. O-Phospho-L-homoserine + H2O <=> L-Threonine + Orthophosphate (R01466, EC 4.2.3.1). Catalysed by threonine synthase: thrC (K5I26_14195).
- Ascorbate <=> L-Ascorbate 6-phosphate. Protein N(pi)-phospho-L-histidine + Ascorbate <=> Protein histidine + L-Ascorbate 6-phosphate (R07671, EC 2.7.1.194). Catalysed by ascorbate PTS system EIIA or EIIAB component: K5I26_02125; ascorbate PTS system EIIB component: K5I26_15320.
- L-Xylulose 5-phosphate <=> L-Ribulose 5-phosphate. L-Ribulose 5-phosphate <=> L-Xylulose 5-phosphate (R03244, EC 5.1.3.22). Catalysed by L-ribulose-5-phosphate 3-epimerase: K5I26_02215.
- L-Ribulose 5-phosphate <=> D-Xylulose 5-phosphate (R05850, EC 5.1.3.4). Catalysed by L-ribulose-5-phosphate 4-epimerase: K5I26_02120.
- Dimethylamine <=> 2-(Methylthio)ethanesulfonate. Dimethylamine + Coenzyme M <=> 2-(Methylthio)ethanesulfonate + Methylamine (R09999, EC 2.1.1.247, 2.1.1.249). Catalysed by dimethylamine corrinoid protein: K5I26_07820.
- L-Serine <=> Pyruvate. L-Serine <=> Pyruvate + Ammonia (R00220, EC 4.3.1.17, 4.3.1.19). Catalysed by L-serine dehydratase: sdaAB (K5I26_05700), sdaAA (K5I26_05705); threonine dehydratase: ilvA.
- 3-Aminopropanal <=> beta-Alanine. 3-Aminopropanal + NAD+ + H2O <=> beta-Alanine + NADH + H+ (R00904, EC 1.2.1.3). Catalysed by aldehyde dehydrogenase (NAD+): K5I26_08250, K5I26_10890, K5I26_14220.
- S-Adenosyl-L-methionine <=> S-Adenosyl-L-homocysteine. S-Adenosyl-L-methionine + DNA cytosine <=> S-Adenosyl-L-homocysteine + 5-Methylcytosine in DNA (R04858, EC 2.1.1.37). Catalysed by DNA (cytosine-5)-methyltransferase 1: K5I26_01110, K5I26_01115, K5I26_08405.
- N4-Acetylaminobutanal <=> 4-Acetamidobutanoate. N4-Acetylaminobutanal + NAD+ + H2O <=> 4-Acetamidobutanoate + NADH + H+ (R05050, EC 1.2.1.3). Catalysed by aldehyde dehydrogenase (NAD+): K5I26_08250, K5I26_10890, K5I26_14220.
- (S)-1-Pyrroline-5-carboxylate <=> L-Proline. L-Proline + NADP+ <=> (S)-1-Pyrroline-5-carboxylate + NADPH + H+ (R01251, EC 1.5.1.2). Catalysed by pyrroline-5-carboxylate reductase: proC (K5I26_05910).
- 3'-Phosphoadenylyl sulfate <=> Sulfite. Thioredoxin + 3'-Phosphoadenylyl sulfate <=> Thioredoxin disulfide + Sulfite + Adenosine 3',5'-bisphosphate (R02021, EC 1.8.4.8). Catalysed by phosphoadenosine phosphosulfate reductase: K5I26_09670.
- 1-Acyl-sn-glycerol 3-phosphate <=> Phosphatidate. Phosphatidate + CoA <=> 1-Acyl-sn-glycerol 3-phosphate + Acyl-CoA (R02241, EC 2.3.1.51). Catalysed by 1-acyl-sn-glycerol-3-phosphate acyltransferase: K5I26_03440, K5I26_05235.
- 2,5-Dioxopentanoate <=> 2-Oxoglutarate. 2,5-Dioxopentanoate + NADP+ + H2O <=> 2-Oxoglutarate + NADPH + H+ (R00264, EC 1.2.1.3). Catalysed by aldehyde dehydrogenase (NAD+): K5I26_08250, K5I26_10890, K5I26_14220.
- (S)-1-Pyrroline-5-carboxylate <=> L-Proline. L-Proline + NAD+ <=> (S)-1-Pyrroline-5-carboxylate + NADH + H+ (R01248, EC 1.5.1.2). Catalysed by pyrroline-5-carboxylate reductase: proC.
- alpha-D-Glucose 6-phosphate <=> D-Glucose 1-phosphate. D-Glucose 1-phosphate <=> alpha-D-Glucose 6-phosphate (R00959, EC 5.4.2.2). Catalysed by phosphoglucomutase: K5I26_02805.
- Phosphatidate <=> CDP-diacylglycerol. CTP + Phosphatidate <=> Diphosphate + CDP-diacylglycerol (R01799, EC 2.7.7.41). Catalysed by phosphatidate cytidylyltransferase: K5I26_11215.
- L-Arogenate <=> L-Phenylalanine. L-Arogenate <=> L-Phenylalanine + H2O + CO2 (R00691, EC 4.2.1.51). Catalysed by chorismate mutase / prephenate dehydratase: pheA.
- L-Glutamate 5-semialdehyde <=> L-Glutamate. L-Glutamate 5-semialdehyde + NADP+ + H2O <=> L-Glutamate + NADPH + H+ (R13148, EC 1.2.1.88). Catalysed by 1-pyrroline-5-carboxylate dehydrogenase: K5I26_12235.
- 2-Amino-4,5-dihydroxy-6-oxo-7-(phosphooxy)heptanoate <=> 3-Amino-4-hydroxybenzoate. 2-Amino-4,5-dihydroxy-6-oxo-7-(phosphooxy)heptanoate <=> 3-Amino-4-hydroxybenzoate + Orthophosphate + 2 H2O (R10469, EC 4.1.99.20). Catalysed by 3-amino-4-hydroxybenzoic acid synthase: K5I26_08865.
- UDP-2-acetamido-4-dehydro-2,6-dideoxyglucose <=> UDP-2-acetamido-4-amino-2,4,6-trideoxy-D-galactose. UDP-2-acetamido-4-dehydro-2,6-dideoxyglucose + L-Glutamate <=> UDP-2-acetamido-4-amino-2,4,6-trideoxy-D-galactose + 2-Oxoglutarate (R13442, EC 2.6.1.-). Catalysed by UDP-4-amino-4,6-dideoxy-N-acetyl-beta-L-altrosamine / UDP-2-acetamido-4-dehydro-2,6-dideoxyglucose transaminase: K5I26_13165.
- UDP-N-acetyl-alpha-D-glucosamine <=> UDP-N-acetyl-D-mannosamine (R00420, EC 5.1.3.14). Catalysed by UDP-N-acetylglucosamine 2-epimerase (non-hydrolysing): wecB (K5I26_08720).
- UDP-alpha-D-galactose <=> UDP-alpha-D-galactofuranose (R00505, EC 5.4.99.9). Catalysed by UDP-galactopyranose mutase: glf (K5I26_14365).
- D-Ribose 5-phosphate <=> 5-Phospho-alpha-D-ribose 1-diphosphate. ATP + D-Ribose 5-phosphate <=> AMP + 5-Phospho-alpha-D-ribose 1-diphosphate (R01049, EC 2.7.6.1). Catalysed by ribose-phosphate pyrophosphokinase: K5I26_02860, K5I26_10360.
- 2-Oxoadipate <=> Glutaryl-CoA. 2-Oxoadipate + CoA + NAD+ <=> Glutaryl-CoA + CO2 + NADH + H+ (R01933, EC 1.2.1.-). Catalysed by dihydrolipoyl dehydrogenase: lpdA.

Name of this pathway: Metabolic pathways - Sellimonas intestinalis
KEGG pathway sint01100
